One subsystem of BiGGr 562_46200, a genome-scale metabolic model of Escherichia coli (genome 562.46200): 16 reactions and 16 genes.
The model file names no subsystems; reactions are grouped by the subsystem or pathway that their identifiers have in BiGG, VMH, KEGG or MetaCyc, so a group may be only a fragment of its pathway.

1. 3-isopropylmalate dehydrogenase, EC 1.1.1.85
   (2R,3S)-3-isopropylmalate(2-) + NAD(1-) -> (2S)-2-isopropyl-3-oxosuccinate(2-) + hydron + NADH(2-)  (cytosol)
   Genes: AFEMPKIA_03674 or AFEMPKIA_01984
   Rhea 10892

2. 2-Oxo-4-methyl-3-carboxypentanoate decarboxylation, EC 1.1.1.85
   (2S)-2-isopropyl-3-oxosuccinate(2-) + hydron -> 4-methyl-2-oxopentanoate + CO2  (cytosol)
   Genes: none (spontaneous)
   Rhea 25078

3. leucine transaminase (irreversible), EC 2.6.1.42, 2.6.1.6, 2.6.1.67
   4-methyl-2-oxopentanoate + L-glutamate(1-) -> 2-oxoglutarate(2-) + L-leucine zwitterion  (cytosol)
   Genes: AFEMPKIA_04410 or AFEMPKIA_04086
   Rhea 18321

4. isoleucine transaminase, EC 2.6.1.42
   2-oxoglutarate(2-) + L-isoleucine zwitterion <-> (S)-3-methyl-2-oxovalerate + L-glutamate(1-)  (cytosol)
   Genes: AFEMPKIA_04410
   Rhea 24801

5. valine transaminase, EC 2.6.1.42, 2.6.1.6
   2-oxoglutarate(2-) + L-valine zwitterion <-> 3-methyl-2-oxobutanoate + L-glutamate(1-)  (cytosol)
   Genes: AFEMPKIA_04410
   Rhea 24813

6. 2-isopropylmalate synthase, EC 2.3.3.13
   3-methyl-2-oxobutanoate + acetyl-CoA(4-) + H2O -> (2S)-2-isopropylmalate(2-) + coenzyme A(4-) + hydron  (cytosol)
   Genes: AFEMPKIA_03673
   Rhea 21524

7. 2-isopropylmalate hydratase, EC 4.2.1.33
   2-isopropylmaleate(2-) + H2O <-> (2S)-2-isopropylmalate(2-)  (cytosol)
   Genes: AFEMPKIA_03676 and AFEMPKIA_03675
   Rhea 16293

8. 2-aceto-2-hydroxybutanoate synthase, EC 2.2.1.6
   2-oxobutanoate + hydron + pyruvate -> (S)-2-acetyl-2-hydroxybutanoate + CO2  (cytosol)
   Genes: (AFEMPKIA_00033 and AFEMPKIA_00032) or (AFEMPKIA_03671 and AFEMPKIA_03670)
   Rhea 27654

9. ketol-acid reductoisomerase (2-Acetolactate), EC 1.1.1.86
   (S)-2-acetyl-2-hydroxybutanoate + hydron + NADPH(4-) <-> (2R,3R)-2,3-dihydroxy-3-methylpentanoate + NADP(3-)  (cytosol)
   Genes: AFEMPKIA_04406
   Rhea 13493

10. Dihydroxy-acid dehydratase (2,3-dihydroxy-3-methylpentanoate), EC 4.2.1.9
   (2R,3R)-2,3-dihydroxy-3-methylpentanoate -> (S)-3-methyl-2-oxovalerate + H2O  (cytosol)
   Genes: AFEMPKIA_04409
   Rhea 27694

11. ketol-acid reductoisomerase (2,3-dihydroxy-3-methylbutanoate), EC 1.1.1.383, 1.1.1.86
   (R)-2,3-dihydroxy-3-methylbutanoate + NADP(3-) <-> (2S)-2-hydroxy-2-methyl-3-oxobutanoate + hydron + NADPH(4-)  (cytosol)
   Genes: AFEMPKIA_04406
   Rhea 22068

12. acetolactate synthase, EC 2.2.1.6
   hydron + 2 pyruvate -> (2S)-2-hydroxy-2-methyl-3-oxobutanoate + CO2  (cytosol)
   Genes: (AFEMPKIA_03671 and AFEMPKIA_03670) or (AFEMPKIA_00033 and AFEMPKIA_00032)
   Rhea 25249

13. Valine-pyruvate aminotransferase, EC 2.6.1.66
   3-methyl-2-oxobutanoate + L-alanine <-> pyruvate + L-valine zwitterion  (cytosol)
   Genes: AFEMPKIA_00158
   Rhea 22912

14. dihydroxy-acid dehydratase (2,3-dihydroxy-3-methylbutanoate), EC 4.2.1.9
   (R)-2,3-dihydroxy-3-methylbutanoate -> 3-methyl-2-oxobutanoate + H2O  (cytosol)
   Genes: AFEMPKIA_04409
   Rhea 24809

15. 3-isopropylmalate dehydratase, EC 4.2.1.33
   (2R,3S)-3-isopropylmalate(2-) <-> 2-isopropylmaleate(2-) + H2O  (cytosol)
   Genes: AFEMPKIA_03676 and AFEMPKIA_03675
   Rhea 10676

16. L-threonine deaminase, EC 4.3.1.19
   L-threonine zwitterion -> 2-oxobutanoate + ammonium  (cytosol)
   Genes: AFEMPKIA_04408 or AFEMPKIA_00630
   Rhea 22108

Genes: AFEMPKIA_04410, AFEMPKIA_03676, AFEMPKIA_03675, AFEMPKIA_00033, AFEMPKIA_00032, AFEMPKIA_03671, AFEMPKIA_03670, AFEMPKIA_04409, AFEMPKIA_04086, AFEMPKIA_03674, AFEMPKIA_01984, AFEMPKIA_04406, AFEMPKIA_03673, AFEMPKIA_04408, AFEMPKIA_00630, AFEMPKIA_00158

Subsystem: Valine, leucine, and isoleucine metabolism